Urea cycle in Varibaculum cambriense DSM 15806
Subsystem of AGORA 1.03 Varibaculum cambriense DSM 15806, a genome-scale metabolic model of Varibaculum cambriense DSM 15806. It holds 5 reactions and 4 genes.

- Acetyl-CoA + L-glutamate(1-) -> N-acetyl-L-glutamate(2-) + CoA + H+ in the cytosol. N-acetylglutamate synthase (EC 2.3.1.1), encoded by g.207318.CDS.1407.
- 2-acetamido-5-oxopentanoate + NADP+ + phosphate <-> N-acetyl-L-gamma-glutamyl phosphate(3-) + H+ + NADPH in the cytosol. N-acetyl-g-glutamyl-phosphate reductase (EC 1.2.1.38), encoded by g.207318.CDS.1611.
- L-Glutamate 5-semialdehyde -> 1-Pyrroline-5-carboxylate + H2O + H+ in the cytosol. L-Glutamate 5-Semialdehyde Dehydratase (Spontaneous), encoded by unknown gene.
- Carbamoyl phosphate + Ornithine <-> L-citrulline + H+ + phosphate in the cytosol. ornithine carbamoyltransferase (EC 2.1.3.3), encoded by g.207318.CDS.515.
- H+ + Ornithine -> CO2 + Putrescine in the cytosol. Ornithine Decarboxylase (EC 4.1.1.17), encoded by g.207318.CDS.590.

Genes: g.207318.CDS.1407, g.207318.CDS.1611, g.207318.CDS.515, g.207318.CDS.590